One subsystem of AGORA2 Bifidobacterium bifidum PRL2010, a genome-scale metabolic model of Bifidobacterium bifidum PRL2010, version 2.01: 4 reactions and 3 genes.

reaction | equation | compartment | EC | gene rule | PMID
Adenine Phosphoribosyltransferase | Adenine + 5-Phospho-alpha-D-ribose 1-diphosphate => AMP + Diphosphate | cytosol | 2.4.2.7, 2.4.2.8 | 702459.6.peg.1056 | -
Guanine Phosphoribosyltransferase | Guanine + 5-Phospho-alpha-D-ribose 1-diphosphate => GMP + Diphosphate | cytosol | 2.4.2.22, 2.4.2.7, 2.4.2.8 | 702459.6.peg.1515 | -
Hypoxanthine Phosphoribosyltransferase (Hypoxanthine) | Hypoxanthine + 5-Phospho-alpha-D-ribose 1-diphosphate => IMP + Diphosphate | cytosol | 2.4.2.8 | 702459.6.peg.1515 | -
uracil phosphoribosyltransferase | 5-Phospho-alpha-D-ribose 1-diphosphate + uracil => Diphosphate + UMP | cytosol | 2.4.2.9 | 702459.6.peg.168 | -

Subsystem: Nucleotide salvage pathway